One subsystem of AGORA2 Escherichia coli C 34666, a genome-scale metabolic model of Escherichia coli C 34666, version 2.01: 49 reactions and 41 genes.

- CMP + 2 H+ + Plasmenylethanolamine <-> 1-Alkenyl-2-acylglycerol + CDP-ethanolamine(1-) in the cytosol. R07384, encoded by ECC34666_RS22410 or WP_000964131.1.
- N-Acetyl-beta-D-mannosaminyl-1,4-N-acetyl-D- glucosaminyldiphosphoundecaprenol + 45 CDPglycerol <-> 45 CMP + 45 H+ + Prenol-45n teichoic acid in the cytosol. CDP-glycerol polyglycerophosphate glycerophosphotransferase, encoded by unknown gene and ECC34666_RS00670.
- Ethanolamine -> Acetaldehyde + Ammonium in the cytosol. Ethanolamine ammonia-lyase (EC 4.3.1.7), encoded by ECC34666_RS10175 or (WP_001494353.1 or ECC34666_RS10180) or (WP_000423742.1 or ECC34666_RS16755).
- Ethanolamine + phosphate -> (2-Aminoethyl)phosphonate + Hydrogen peroxide in the cytosol. Ethanolamine phosphorylase (EC 4.99.1.-), encoded by ECC34666_RS05590.
- Acetyl-CoA + D-Glucosamine 1-phosphate -> N-Acetyl-D-glucosamine 1-phosphate + CoA + H+ in the cytosol. glucosamine-1-phosphate N-acetyltransferase (EC 2.3.1.157), encoded by 1116002.3.4778_5_4.peg.
- ATP + Ammonium + Undecaprenyl-diphospho-N-acetylmuramoyl-(N-acetylglucosamine)-L-alanyl-D-glutamyl-L-lysyl-D-alanyl-D-alanine -> ADP + H+ + phosphate + Undecaprenyl-diphospho-N-acetylmuramoyl-(N-acetylglucosamine)-L-alanyl-D-glutaminyl-L-lysyl-D-alanyl-D-alanine in the cytosol. glutamine synthetase (uaaAgld) (EC 6.3.1.2), encoded by ECC34666_RS02985.
- 3-hydroxyadipyl-CoA + NAD+ -> 2 H+ + NADH + 3-Oxoadipyl-CoA in the cytosol. 3-hydroxybutyryl-CoA dehydrogenase (EC 1.1.1.157), no gene assigned.
- Glycerol 3-phosphate + fa6coa,Iso-C16:0 CoA Isohexadecanoyl-CoA <-> 1-hexadecanoyl-sn-glycerol 3-phosphate + CoA in the cytosol. Hexadecanoyl(palmitoyl)-glycerol-3-phosphate O-acyltransferase, encoded by (WP_001481815.1 or ECC34666_RS23085) or (ECC34666_RS07125 and ECC34666_RS16960).
- D-Glucosamine 1-phosphate <-> D-Glucosamine 6-phosphate in the cytosol. phosphoglucosamine mutase (EC 5.4.2.10), encoded by 1116002.3.4169_3.peg.
- Glycerol 3-phosphate + Stearoyl-CoA (n-C18:0CoA) -> 1-octadecanoyl-sn-glycerol 3-phosphate + CoA in the cytosol. Stearoyl-glycerol-3-phosphate O-acyltransferase, encoded by (ECC34666_RS23085 or WP_001481815.1) or (ECC34666_RS07125 and ECC34666_RS16960).
- Glycerol 3-phosphate + Tetradecanoyl-CoA (n-C14:0CoA) <-> 1-tetradecanoyl-sn-glycerol 3-phosphate + CoA in the cytosol. Tetradecanoyl-CoA(myristoyl)-glycerol-3-phosphate O-acyltransferase, encoded by (ECC34666_RS23085 or WP_001481815.1) or (ECC34666_RS16960 and ECC34666_RS07125).
- dTDP-4-dehydro-6-deoxy-alpha-D-glucose(2-) + L-glutamate -> 2-Oxoglutarate + dTDP-4-amino-4,6-dideoxy-D-galactose in the cytosol. dTDP-4-amino-4,6-dideoxy-D-glucose transaminase (EC 2.6.1.59), encoded by ECC34666_RS03350.
- Acetyl-CoA + dTDP-4-amino-4,6-dideoxy-D-galactose -> CoA + dTDP-4-acetamido-4,6-dideoxy-D-galactose + H+ in the cytosol. dTDP-4-amino-4,6-dideoxy-D-glucose acetyltransferase (EC 2.3.1.210), encoded by ECC34666_RS03355.
- dTDP-4-dehydro-6-deoxy-alpha-D-glucose(2-) -> dTDP-4-dehydro-6-deoxy-L-mannose(2-) in the cytosol. DTDP-4-Dehydrorhamnose 3, 5-Epimerase (EC 5.1.3.13), encoded by WP_001471776.1 or ECC34666_RS00680 or ECC34666_RS12175 or WP_001471760.1.
- 24 CDPglycerol + Diglucosyl-1,2 dimyristoylglycerol <-> 24 CMP + 24 H+ + Myristoyllipoteichoic acid (n=24), linked, unsubstituted in the cytosol. myristoyl-lipoteichoic acid synthesis (n=24), linked, unsubstituted (EC 2.7.8.12), encoded by ECC34666_RS00670.
- Myristoyllipoteichoic acid (n=24), linked, unsubstituted + 24 UDP-N-acetyl-alpha-D-glucosamine(2-) <-> 24 H+ + Myristoyllipoteichoic acid (n=24), linked, N-acetyl-D-glucosamine + 24 UDP in the cytosol. myristoyl-lipoteichoic acid synthesis (n=24), linked, N-acetylglucosamine substituted (EC 2.7.8.-), encoded by ECC34666_RS03385.
- 24 CDPglycerol + Diglucosyl-1,2 dipalmitoylglycerol <-> 24 CMP + 24 H+ + Palmitoyllipoteichoic acid (n=24), linked, unsubstituted in the cytosol. palmitoyl-lipoteichoic acid synthesis (n=24), linked, unsubstituted (EC 2.7.8.12), encoded by ECC34666_RS00670.
- Palmitoyllipoteichoic acid (n=24), linked, unsubstituted + 24 UDP-N-acetyl-alpha-D-glucosamine(2-) <-> 24 H+ + Palmitoyllipoteichoic acid (n=24), linked, N-acetyl-D-glucosamine + 24 UDP in the cytosol. palmitoyl-lipoteichoic acid synthesis (n=24), linked, N-acetylglucosamine substituted (EC 2.7.8.-), encoded by ECC34666_RS03385.
- 24 CDPglycerol + Diglucosyl-1,2 distearoylglycerol <-> 24 CMP + 24 H+ + Stearoyllipoteichoic acid (n=24), linked, unsubstituted in the cytosol. stearoyl-lipoteichoic acid synthesis (n=24), linked, unsubstituted (EC 2.7.8.12), encoded by ECC34666_RS00670.
- Stearoyllipoteichoic acid (n=24), linked, unsubstituted + 24 UDP-N-acetyl-alpha-D-glucosamine(2-) <-> 24 H+ + Stearoyllipoteichoic acid (n=24), linked, N-acetyl-D-glucosamine + 24 UDP in the cytosol. stearoyl-lipoteichoic acid synthesis (n=24), linked, N-acetylglucosamine substituted (EC 2.7.8.-), encoded by ECC34666_RS03385.
- 24 CDPglycerol + Diglucosyl-1,2 dianteisopentadecanoylglycerol <-> Anteisopentadecanoyllipoteichoic acid (n=24), linked, unsubstituted + 24 CMP + 24 H+ in the cytosol. anteisopentadecanoyl-lipoteichoic acid synthesis (n=24), linked, unsubstituted (EC 2.7.8.12), encoded by ECC34666_RS00670.
- Anteisopentadecanoyllipoteichoic acid (n=24), linked, unsubstituted + 24 UDP-N-acetyl-alpha-D-glucosamine(2-) <-> Anteisopentadecanoyllipoteichoic acid (n=24), linked, N-acetyl-D-glucosamine + 24 H+ + 24 UDP in the cytosol. anteisopentadecanoyl-lipoteichoic acid synthesis (n=24), linked, N-acetylglucosamine substituted (EC 2.7.8.-), encoded by ECC34666_RS03385.
- 24 CDPglycerol + Diglucosyl-1,2 dianteisoheptadecanoylglycerol <-> Anteisoheptadecanoyllipoteichoic acid (n=24), linked, unsubstituted + 24 CMP + 24 H+ in the cytosol. anteisoheptadecanoyl-lipoteichoic acid synthesis (n=24), linked, unsubstituted (EC 2.7.8.12), encoded by ECC34666_RS00670.
- Anteisoheptadecanoyllipoteichoic acid (n=24), linked, unsubstituted + 24 UDP-N-acetyl-alpha-D-glucosamine(2-) <-> Anteisoheptadecanoyllipoteichoic acid (n=24), linked, N-acetyl-D-glucosamine + 24 H+ + 24 UDP in the cytosol. anteisoheptadecanoyl-lipoteichoic acid synthesis (n=24), linked, N-acetylglucosamine substituted (EC 2.7.8.-), encoded by ECC34666_RS03385.
- 24 CDPglycerol + Diglucosyl-1,2 diisotetradecanoylglycerol <-> 24 CMP + 24 H+ + Isotetradecanoyllipoteichoic acid (n=24), linked, unsubstituted in the cytosol. isotetradecanoyl-lipoteichoic acid synthesis (n=24), linked, unsubstituted (EC 2.7.8.12), encoded by ECC34666_RS00670.
- Isotetradecanoyllipoteichoic acid (n=24), linked, unsubstituted + 24 UDP-N-acetyl-alpha-D-glucosamine(2-) <-> 24 H+ + Isotetradecanoyllipoteichoic acid (n=24), linked, N-acetyl-D-glucosamine + 24 UDP in the cytosol. isotetradecanoyl-lipoteichoic acid synthesis (n=24), linked, N-acetylglucosamine substituted (EC 2.7.8.-), encoded by ECC34666_RS03385.
- 24 CDPglycerol + Diglucosyl-1,2 diisopentadecanoylglycerol <-> 24 CMP + 24 H+ + Isopentadecanoyllipoteichoic acid (n=24), linked, unsubstituted in the cytosol. isopentadecanoyl-lipoteichoic acid synthesis (n=24), linked, unsubstituted (EC 2.7.8.12), encoded by ECC34666_RS00670.
- Isopentadecanoyllipoteichoic acid (n=24), linked, unsubstituted + 24 UDP-N-acetyl-alpha-D-glucosamine(2-) <-> 24 H+ + Isopentadecanoyllipoteichoic acid (n=24), linked, N-acetyl-D-glucosamine + 24 UDP in the cytosol. isopentadecanoyl-lipoteichoic acid synthesis (n=24), linked, N-acetylglucosamine substituted (EC 2.7.8.-), encoded by ECC34666_RS03385.
- 24 CDPglycerol + Diglucosyl-1,2 diisohexadecanoylglycerol <-> 24 CMP + 24 H+ + Isohexadecanoyllipoteichoic acid (n=24), linked, unsubstituted in the cytosol. isohexadecanoyl-lipoteichoic acid synthesis (n=24), linked, unsubstituted (EC 2.7.8.12), encoded by ECC34666_RS00670.
- Isohexadecanoyllipoteichoic acid (n=24), linked, unsubstituted + 24 UDP-N-acetyl-alpha-D-glucosamine(2-) <-> 24 H+ + Isohexadecanoyllipoteichoic acid (n=24), linked, N-acetyl-D-glucosamine + 24 UDP in the cytosol. isohexadecanoyl-lipoteichoic acid synthesis (n=24), linked, N-acetylglucosamine substituted (EC 2.7.8.-), encoded by ECC34666_RS03385.
- 24 CDPglycerol + Diglucosyl-1,2 diisoheptadecanoylglycerol <-> 24 CMP + 24 H+ + Isoheptadecanoyllipoteichoic acid (n=24), linked, unsubstituted in the cytosol. isoheptadecanoyl-lipoteichoic acid synthesis (n=24), linked, unsubstituted (EC 2.7.8.12), encoded by ECC34666_RS00670.
- Isoheptadecanoyllipoteichoic acid (n=24), linked, unsubstituted + 24 UDP-N-acetyl-alpha-D-glucosamine(2-) <-> 24 H+ + Isoheptadecanoyllipoteichoic acid (n=24), linked, N-acetyl-D-glucosamine + 24 UDP in the cytosol. isoheptadecanoyl-lipoteichoic acid synthesis (n=24), linked, N-acetylglucosamine substituted (EC 2.7.8.-), encoded by ECC34666_RS03385.
- H+ + NADPH + UDP-N-acetyl-3-O-(1-carboxyvinyl)-D-glucosamine -> NADP+ + UDP-N-acetylmuramate in the cytosol. UDP-N-acetylenolpyruvoylglucosamine reductase (EC 1.1.1.158), encoded by WP_001693653.1 or ECC34666_RS02460.
- L-alanine + ATP + UDP-N-acetylmuramate -> ADP + H+ + phosphate + UDP-N-acetylmuramoyl-L-alanine in the cytosol. UDP-N-acetylmuramoyl-L-alanine synthetase (EC 6.3.2.8), encoded by ECC34666_RS22390 or (WP_000044868.1 or WP_000919231.1).
- ATP + D-Glutamate + UDP-N-acetylmuramoyl-L-alanine -> ADP + H+ + phosphate + UDP-N-acetylmuramoyl-L-alanyl-D-glutamate in the cytosol. UDP-N-acetylmuramoyl-L-alanyl-D-glutamate synthetase (EC 6.3.2.9), encoded by ECC34666_RS22405.
- ATP + L-lysine + UDP-N-acetylmuramoyl-L-alanyl-D-glutamate <-> ADP + H+ + phosphate + UDP-N-acetylmuramoyl-L-alanyl-alpha-D-glutamyl-L-lysine in the cytosol. UDP-N-acetylmuramoyl-L-alanyl-D-glutamate:L-lysine ligase, encoded by WP_003957646.1 or ECC34666_RS07880.
- meso-2,6-Diaminoheptanedioate + ATP + UDP-N-acetylmuramoyl-L-alanyl-D-glutamate -> ADP + H+ + phosphate + UDP-N-acetylmuramoyl-L-alanyl-D-gamma-glutamyl-meso-2,6-diaminopimelate in the cytosol. UDP-N-acetylmuramoyl-L-alanyl-D-glutamyl-meso-2,6-diaminopimelate synthetase (EC 6.3.2.13), encoded by ECC34666_RS22420.
- D-Alanyl-D-alanine + ATP + UDP-N-acetylmuramoyl-L-alanyl-D-gamma-glutamyl-meso-2,6-diaminopimelate -> ADP + H+ + phosphate + UDP-N-acetylmuramoyl-L-alanyl-D-glutamyl-meso-2,6-diaminopimeloyl-D-alanyl-D-alanine in the cytosol. UDP-N-acetylmuramoyl-L-alanyl-D-glutamyl-meso-2,6-diaminopimeloyl-D-alanyl-D-alanine synthetase (EC 6.3.2.15), no gene assigned.
- Undecaprenyl phosphate + UDP-N-acetylmuramoyl-L-alanyl-D-glutamyl-meso-2,6-diaminopimeloyl-D-alanyl-D-alanine -> Undecaprenyl-diphospho-N-acetylmuramoyl-L-alanyl-D-glutamyl-meso-2,6-diaminopimeloyl-D-alanyl-D-alanine + UMP in the cytosol. phospho-N-acetylmuramoyl-pentapeptide-transferase (meso-2,6-diaminopimelate) (EC 2.7.8.13), encoded by WP_000964131.1 or ECC34666_RS22410.
- UDP-N-acetyl-alpha-D-glucosamine(2-) + Undecaprenyl-diphospho-N-acetylmuramoyl-L-alanyl-D-glutamyl-meso-2,6-diaminopimeloyl-D-alanyl-D-alanine -> H+ + Undecaprenyl-diphospho-N-acetylmuramoyl-(N-acetylglucosamine)-L-ala-D-glu-meso-2,6-diaminopimeloyl-D-ala-D-ala + UDP in the cytosol. UDP-N-acetylglucosamine-N-acetylmuramyl-(pentapeptide)pyrophosphoryl-undecaprenol N-acetylglucosamine transferase (EC 2.4.1.227), encoded by WP_000016559.1 or ECC34666_RS22395.
- ATP + Ammonium + Undecaprenyl-diphospho-N-acetylmuramoyl-(N-acetylglucosamine)-L-ala-D-glu-meso-2,6-diaminopimeloyl-D-ala-D-ala -> ADP + H+ + phosphate + Undecaprenyl-diphospho-N-acetylmuramoyl-(N-acetylglucosamine)-L-alanyl-D-glutaminyl-meso-2,6-diaminopimeloyl-D-alanyl-D-alanine in the cytosol. glutamine synthetase (uaagmda) (EC 6.3.1.2), encoded by ECC34666_RS02985.
- Peptidoglycan polymer (n-1 subunits) + H+ + Undecaprenyl-diphospho-N-acetylmuramoyl-(N-acetylglucosamine)-L-ala-D-glu-meso-2,6-diaminopimeloyl-D-ala-D-ala -> Peptidoglycan polymer (n subunits) + CO2 + Undecaprenyl diphosphate in the cytosol. Peptidoglycan subunit synthesis, encoded by ECC34666_RS05455 or ECC34666_RS22110.
- H2O + Undecaprenyl diphosphate -> H+ + phosphate + Undecaprenyl phosphate in the cytosol. undecaprenyl-diphosphatase (EC 3.6.1.27), encoded by WP_001305111.1 or ECC34666_RS07135 or WP_003953899.1.
- UDP-N-acetyl-alpha-D-glucosamine(2-) + Undecaprenyl phosphate -> UMP + Undecaprenyl diphospho N-acetyl-glucosamine in the cytosol. UDP-N-acetylglucosamine:undecaprenylphosphate N-acetylglucosamine -1-phosphate transferase (EC 2.7.8.33), encoded by ECC34666_RS03385.
- UDP-N-acetylmuramoyl-L-alanyl-gamma-D-glutamyl-L-lysyl-D-alanyl-D-alanine + Undecaprenyl phosphate -> Undecaprenyl-diphospho-N-acetylmuramoyl-L-alanyl-gamma-D-glutamyl-L-lysyl-D-alanyl-D-alanine + UMP in the cytosol. phospho-N-acetylmuramoyl-pentapeptide-transferase (gamma-glutamate) (EC 2.7.8.13), encoded by WP_000964131.1 or ECC34666_RS22410.
- Undecaprenyl-diphospho-N-acetylmuramoyl-L-alanyl-gamma-D-glutamyl-L-lysyl-D-alanyl-D-alanine + UDP-N-acetyl-alpha-D-glucosamine(2-) -> H+ + Undecaprenyl-diphospho-N-acetylmuramoyl-(N-acetylglucosamine)-L-alanyl-gamma-D-glutamyl-L-lysyl-D-alanyl-D-alanine + UDP in the cytosol. UDP-N-acetylglucosamine-N-acetylmuramyl-(pentapeptide)pyrophosphoryl-undecaprenol N-acetylglucosamine transferase (EC 2.4.1.227), encoded by WP_000016559.1 or ECC34666_RS22395.
- ATP + Ammonium + Undecaprenyl-diphospho-N-acetylmuramoyl-(N-acetylglucosamine)-L-alanyl-gamma-D-glutamyl-L-lysyl-D-alanyl-D-alanine -> ADP + H+ + phosphate + Undecaprenyl-diphospho-N-acetylmuramoyl-(N-acetylglucosamine)-L-alanyl-D-isoglutaminyl-L-lysyl-D-alanyl-D-alanine in the cytosol. glutamine synthetase (uaaGgla) (EC 6.3.1.2), encoded by ECC34666_RS02985.
- Farnesyl diphosphate + 8 Isopentenyl diphosphate -> 8 Diphosphate + Undecaprenyl diphosphate in the cytosol. Undecaprenyl diphosphate synthase (EC 2.5.1.31), encoded by ECC34666_RS21995.
- 2-Octaprenyl-6-methoxy-1,4-benzoquinone + S-Adenosyl-L-methionine -> 2-Octaprenyl-3-methyl-6-methoxy-1,4-benzoquinone + S-Adenosyl-L-homocysteine + H+ in the cytosol. URFGTT (EC 2.1.1.-), encoded by 1116002.3.4871_13.peg.

Subsystem: Cell wall biosynthesis